Cardiolipin Biosynthesis CL(20:4(8Z,11Z,14Z,17Z)/20:4(8Z,11Z,14Z,17Z)/18:1(9Z)/18:1(9Z)) (SMP0029820, PW030697)

Organism: Homo sapiens
Category: Metabolite Pathway / Metabolic

Summary:
Cardiolipin (CL) is an important component of the inner mitochondrial membrane where it constitutes about 20% of the total lipid composition. It is essential for the optimal function of numerous enzymes that are involved in mitochondrial energy metabolism. (Wikipedia) Cardiolipin biosynthesis occurs mainly in the mitochondria, but there also exists an alternative synthesis route for CDP-diacylglycerol that takes place in the endoplasmic reticulum. This second route may supplement this pathway. All membrane-localized enzymes are coloured dark green in the image. First, dihydroxyacetone phosphate (or glycerone phosphate) from glycolysis is used by the cytosolic enzyme glycerol-3-phosphate dehydrogenase [NAD(+)] to synthesize sn-glycerol 3-phosphate. Second, the mitochondrial outer membrane enzyme glycerol-3-phosphate acyltransferase esterifies an acyl-group to the sn-1 position of sn-glycerol 3-phosphate to form 1-acyl-sn-glycerol 3-phosphate (lysophosphatidic acid or LPA). Third, the enzyme 1-acyl-sn-glycerol-3-phosphate acyltransferase converts LPA into phosphatidic acid (PA or 1,2-diacyl-sn-glycerol 3-phosphate) by esterifying an acyl-group to the sn-2 position of the glycerol backbone. PA is then transferred to the inner mitochondrial membrane to continue cardiolipin synthesis. Fourth, magnesium-dependent phosphatidate cytidylyltransferase catalyzes the conversion of PA into CDP-diacylglycerol. Fifth, CDP-diacylglycerol--glycerol-3-phosphate 3-phosphatidyltransferase synthesizes phosphatidylglycerophosphate (PGP). Sixth, phosphatidylglycerophosphatase and protein-tyrosine phosphatase dephosphorylates PGP to form phosphatidylglycerol (PG). Last, cardiolipin synthase catalyzes the synthesis of cardiolipin by transferring a phosphatidyl group from a second CDP-diacylglycerol to PG. It requires a divalent metal cation cofactor.

Steps:
1. NADH + Dihydroxyacetone phosphate + Hydrogen Ion => NAD + Glycerol 3-phosphate; enzyme: Glycerol-3-phosphate dehydrogenase [NAD(+)], cytoplasmic (GPD1)
2. Eicosatetraenoyl-CoA + Glycerol 3-phosphate => Coenzyme A + LPA(20:4(8Z,11Z,14Z,17Z)/0:0); enzyme: Glycerol-3-phosphate acyltransferase 1, mitochondrial (GPAM)
3. LPA(20:4(8Z,11Z,14Z,17Z)/0:0) + Eicosatetraenoyl-CoA => Coenzyme A + PA(20:4(8Z,11Z,14Z,17Z)/20:4(8Z,11Z,14Z,17Z)); enzyme: 1-acyl-sn-glycerol-3-phosphate acyltransferase epsilon (AGPAT5)
4. Cytidine triphosphate + PA(20:4(8Z,11Z,14Z,17Z)/20:4(8Z,11Z,14Z,17Z)) => Pyrophosphate + CDP-DG(20:4(8Z,11Z,14Z,17Z)/20:4(8Z,11Z,14Z,17Z)); enzyme: Phosphatidate cytidylyltransferase 2 (CDS2); EC 2.7.7.41
5. CDP-DG(20:4(8Z,11Z,14Z,17Z)/20:4(8Z,11Z,14Z,17Z)) + Glycerol 3-phosphate => Cytidine monophosphate + PGP(20:4(8Z,11Z,14Z,17Z)/20:4(8Z,11Z,14Z,17Z)); enzyme: CDP-diacylglycerol--glycerol-3-phosphate 3-phosphatidyltransferase, mitochondrial (PGS1); EC 2.7.8.5
6. Water + PGP(20:4(8Z,11Z,14Z,17Z)/20:4(8Z,11Z,14Z,17Z)) => PG(20:4(8Z,11Z,14Z,17Z)/20:4(8Z,11Z,14Z,17Z)) + Phosphate; enzyme: Phosphatidylglycerophosphatase and protein-tyrosine phosphatase 1 (PTPMT1)
7. CDP-DG(18:1(9Z)/18:1(9Z)) + PG(20:4(8Z,11Z,14Z,17Z)/20:4(8Z,11Z,14Z,17Z)) => Cytidine monophosphate + CL(20:4(8Z,11Z,14Z,17Z)/20:4(8Z,11Z,14Z,17Z)/18:1(9Z)/18:1(9Z)); enzyme: Cardiolipin synthase (CRLS1)

Linked pathways:
Glycolysis via Dihydroxyacetone phosphate

Proteins:
Phosphatidate cytidylyltransferase 2 (CDS2, O95674); Cardiolipin synthase (CRLS1, Q9UJA2); CDP-diacylglycerol--glycerol-3-phosphate 3-phosphatidyltransferase, mitochondrial (PGS1, Q32NB8); Glycerol-3-phosphate acyltransferase 1, mitochondrial (GPAM, Q9HCL2); Glycerol-3-phosphate dehydrogenase [NAD(+)], cytoplasmic (GPD1, P21695); Phosphatidylglycerophosphatase and protein-tyrosine phosphatase 1 (PTPMT1, Q8WUK0); 1-acyl-sn-glycerol-3-phosphate acyltransferase epsilon (AGPAT5, Q9NUQ2)

Metabolites:
CDP-DG(18:1(9Z)/18:1(9Z)); CDP-DG(20:4(8Z,11Z,14Z,17Z)/20:4(8Z,11Z,14Z,17Z)); CL(20:4(8Z,11Z,14Z,17Z)/20:4(8Z,11Z,14Z,17Z)/18:1(9Z)/18:1(9Z)); Coenzyme A; Cytidine monophosphate; Cytidine triphosphate; Dihydroxyacetone phosphate; Eicosatetraenoyl-CoA; Glycerol 3-phosphate; Hydrogen Ion; LPA(20:4(8Z,11Z,14Z,17Z)/0:0); NAD; NADH; PA(20:4(8Z,11Z,14Z,17Z)/20:4(8Z,11Z,14Z,17Z)); PG(20:4(8Z,11Z,14Z,17Z)/20:4(8Z,11Z,14Z,17Z)); PGP(20:4(8Z,11Z,14Z,17Z)/20:4(8Z,11Z,14Z,17Z)); Phosphate; Pyrophosphate; Water

References:
PMID 16678169, PMID 21173190, PMID 22409430, PMID 18238778, PMID 16460752, PMID 24549054, PMID 7772607, PMID 14702039, PMID 17974005